Vitamin B6 metabolism in Streptococcus agalactiae SS1218
Subsystem of AGORA2 Streptococcus agalactiae SS1218, a genome-scale metabolic model of Streptococcus agalactiae SS1218, version 2.01. It holds 5 reactions and 4 genes.

reaction | equation | compartment | EC | gene rule | PMID
PERD: Erythronate 4-phosphate (4per) dehydrogenase | 4-Phospho-D-erythronate + Nicotinamide adenine dinucleotide <-> proton + Nicotinamide adenine dinucleotide - reduced + 2-Oxo-3-hydroxy-4-phosphobutanoate | cytosol | 1.1.1.290 | 1266068.3.1364_4.peg | -
OHPBAT: O-Phospho-4-hydroxy-L-threonine:2-oxoglutarate aminotransferase | L-glutamate + 2-Oxo-3-hydroxy-4-phosphobutanoate <-> 2-Oxoglutarate + O-Phospho-4-hydroxy-L-threonine | cytosol | 2.6.1.52 | 1266068.3.1366.peg | -
4HTHRS: 4-Hydroxy-L-threonine synthase | Water + O-Phospho-4-hydroxy-L-threonine -> 4-Hydroxy-L-threonine + hydrogenphosphate | cytosol | 4.2.3.1 | QZ03_RS01100 | -
PLPS: Pyridoxine biosynthesis glutamine amidotransferase | Glyceraldehyde 3-phosphate + L-glutamine + D-ribulose 5-phosphate(2-) -> L-glutamate + 3 Water + proton + hydrogenphosphate + Pyridoxal 5-phosphate | cytosol | 2.4.2.- | - | -
PYDXK: Pyridoxal Kinase | ATP + Pyridoxal -> ADP + proton + Pyridoxal 5-phosphate | cytosol | 2.7.1.35 | 1266068.3.256_12.peg | -

Genes: QZ03_RS01100, 1266068.3.1366.peg, 1266068.3.1364_4.peg, 1266068.3.256_12.peg